One subsystem of S1SBMLmodel (MolecularBioinformatics/NAD-GSMM), a genome-scale metabolic model of Homo sapiens: 3 reactions and 6 genes.

reaction | equation | compartment | EC | gene rule | PMID
HEX1 ATP + alpha-D-Glucose --> ADP + alpha-D-Glucose 6-phosphate | ATP + D-Glucose -> ADP + D-Glucose 6-phosphate + H | unknownCompartment1 | 2.7.1.1, 2.7.1.2 | HK1 or HK2 or HK3 or GCK | -
PFK ATP + beta-D-Fructose 6-phosphate --> ADP + beta-D-Fructose 1,6-bisphosphate | ATP + D-Fructose 6-phosphate -> ADP + D-Fructose 1,6-bisphosphate + H | unknownCompartment1 | 2.7.1.11 | PFKM | -
r0122  GDP + Phosphoenolpyruvate --> GTP + Pyruvate | GDP + H + Phosphoenolpyruvate -> GTP + Pyruvate | unknownCompartment1 | 2.7.1.40 | PKM | -

Genes: HK1, HK2, HK3, GCK, PFKM, PKM

Subsystem: Glycolysis